iSynCJ816_STAR (GabYvonDurocher/etcGEMs): Starch and sucrose metabolism
Organism: an organism or community that the file does not name
3 reactions and 3 genes.
The model file names no subsystems; reactions are grouped by the subsystem or pathway that their identifiers have in BiGG, VMH, KEGG or MetaCyc, so a group may be only a fragment of its pathway.

reaction | equation | compartment | EC | gene rule | PMID
GGPS: Glucosylglycerol-phosphate synthase | ADPglucose C16H23N5O15P2 [cytosol] + Glycerol 3-phosphate [cytosol] + 0.00237268 prot_pool pseudometabolite for unmeasured proteins [autoPACMEN] => ADP C10H12N5O10P2 [cytosol] + 2-(beta-D-Glucosyl)-sn-glycerol 3-phosphate [cytosol] + H+ [cytosol] | several | 2.4.1.213 | ggpS [SGL_RS11085] | -
GGPP: Glucosylglycerol 3-phosphatase | 2-(beta-D-Glucosyl)-sn-glycerol 3-phosphate [cytosol] + H2O [cytosol] + 0.00194411 prot_pool pseudometabolite for unmeasured proteins [autoPACMEN] => 2-(beta-D-Glucosyl)-sn-glycerol [cytosol] + Phosphate [cytosol] | several | 3.1.3.69 | stpA [SGL_RS17630] | -
MALT: Alpha glucosidase | H2O [cytosol] + Maltose C12H22O11 [cytosol] + 0.00113452 prot_pool pseudometabolite for unmeasured proteins [autoPACMEN] => 2 D-Glucose [cytosol] | several | 3.2.1.20 | malQ [SGL_RS03010] | -

Genes: ggpS, stpA, malQ